A KEGG organism pathway
Organism: Syntrophotalea carbinolica (Prokaryotes > Bacteria > Thermodesulfobacteriota > Syntrophotalea) (part 1 of 6)
Derived from the reference map by orthology, which does not show that the pathway is active here.

Reaction sequence 1:
Step 1: Acetyl-[acyl-carrier protein] + Malonyl-[acyl-carrier protein] <=> Acetoacetyl-[acp]. Acetyl-[acyl-carrier protein] + Malonyl-[acyl-carrier protein] <=> Acetoacetyl-[acp] + CO2 + Acyl-carrier protein (R04355, EC 2.3.1.179, 2.3.1.41). Catalysed by 3-oxoacyl-[acyl-carrier-protein] synthase I: fabF-4 (Pcar_2650), fabB (Pcar_2666); 3-oxoacyl-[acyl-carrier-protein] synthase II: fabF-2 (Pcar_1440), Pcar_2649, fabF-3 (Pcar_2664).
Step 2: Acetoacetyl-[acp] <=> (3R)-3-Hydroxybutanoyl-[acyl-carrier protein]. (3R)-3-Hydroxybutanoyl-[acyl-carrier protein] + NADP+ <=> Acetoacetyl-[acp] + NADPH + H+ (R04533, EC 1.1.1.100). Catalysed by 3-oxoacyl-[acyl-carrier protein] reductase: fabG-2 (Pcar_1438), fabG-4 (Pcar_2667).
Step 3: (3R)-3-Hydroxybutanoyl-[acyl-carrier protein] <=> But-2-enoyl-[acyl-carrier protein]. (3R)-3-Hydroxybutanoyl-[acyl-carrier protein] <=> But-2-enoyl-[acyl-carrier protein] + H2O (R04428, EC 4.2.1.59). Catalysed by 3-hydroxyacyl-[acyl-carrier-protein] dehydratase: fabZ-2 (Pcar_1254), fabZ-3 (Pcar_2655).
Step 4: But-2-enoyl-[acyl-carrier protein] <=> Butyryl-[acp]. Butyryl-[acp] + NAD+ <=> But-2-enoyl-[acyl-carrier protein] + NADH + H+ (R04429, EC 1.3.1.9). Catalysed by enoyl-[acyl-carrier protein] reductase I: fabI (Pcar_2044). Alternatively: Butyryl-[acp] + NADP+ <=> But-2-enoyl-[acyl-carrier protein] + NADPH + H+ (R04430, EC 1.3.1.10). Catalysed by enoyl-[acyl-carrier protein] reductase I: fabI.
Step 5: Butyryl-[acp] + Malonyl-[acyl-carrier protein] <=> 3-Oxohexanoyl-[acp]. Butyryl-[acp] + Malonyl-[acyl-carrier protein] <=> 3-Oxohexanoyl-[acp] + CO2 + Acyl-carrier protein (R04952, EC 2.3.1.179, 2.3.1.41). Catalysed by 3-oxoacyl-[acyl-carrier-protein] synthase I: fabF-4, fabB; 3-oxoacyl-[acyl-carrier-protein] synthase II: fabF-2, Pcar_2649, fabF-3.
Step 6: 3-Oxohexanoyl-[acp] <=> (3R)-3-Hydroxyhexanoyl-[acyl-carrier protein]. (3R)-3-Hydroxyhexanoyl-[acyl-carrier protein] + NADP+ <=> 3-Oxohexanoyl-[acp] + NADPH + H+ (R04953, EC 1.1.1.100). Catalysed by 3-oxoacyl-[acyl-carrier protein] reductase: fabG-2, fabG-4.
Step 7: (3R)-3-Hydroxyhexanoyl-[acyl-carrier protein] <=> trans-Hex-2-enoyl-[acp]. (3R)-3-Hydroxyhexanoyl-[acyl-carrier protein] <=> trans-Hex-2-enoyl-[acp] + H2O (R04954, EC 4.2.1.59). Catalysed by 3-hydroxyacyl-[acyl-carrier-protein] dehydratase: fabZ-2, fabZ-3.
Step 8: trans-Hex-2-enoyl-[acp] <=> Hexanoyl-[acp]. Hexanoyl-[acp] + NAD+ <=> trans-Hex-2-enoyl-[acp] + NADH + H+ (R04955, EC 1.3.1.9). Catalysed by enoyl-[acyl-carrier protein] reductase I: fabI. Alternatively: Hexanoyl-[acp] + NADP+ <=> trans-Hex-2-enoyl-[acp] + NADPH + H+ (R04956, EC 1.3.1.10). Catalysed by enoyl-[acyl-carrier protein] reductase I: fabI.
Step 9: Hexanoyl-[acp] + Malonyl-[acyl-carrier protein] <=> 3-Oxooctanoyl-[acp]. Hexanoyl-[acp] + Malonyl-[acyl-carrier protein] <=> 3-Oxooctanoyl-[acp] + CO2 + Acyl-carrier protein (R04957, EC 2.3.1.179, 2.3.1.41). Catalysed by 3-oxoacyl-[acyl-carrier-protein] synthase I: fabF-4, fabB; 3-oxoacyl-[acyl-carrier-protein] synthase II: fabF-2, Pcar_2649, fabF-3.
Step 10: 3-Oxooctanoyl-[acp] <=> (3R)-3-Hydroxyoctanoyl-[acyl-carrier protein]. (3R)-3-Hydroxyoctanoyl-[acyl-carrier protein] + NADP+ <=> 3-Oxooctanoyl-[acp] + NADPH + H+ (R04536, EC 1.1.1.100). Catalysed by 3-oxoacyl-[acyl-carrier protein] reductase: fabG-2, fabG-4.
Step 11: (3R)-3-Hydroxyoctanoyl-[acyl-carrier protein] <=> trans-Oct-2-enoyl-[acp]. (3R)-3-Hydroxyoctanoyl-[acyl-carrier protein] <=> trans-Oct-2-enoyl-[acp] + H2O (R04537, EC 4.2.1.59). Catalysed by 3-hydroxyacyl-[acyl-carrier-protein] dehydratase: fabZ-2, fabZ-3.
Step 12: trans-Oct-2-enoyl-[acp] <=> Octanoyl-[acp]. Octanoyl-[acp] + NAD+ <=> trans-Oct-2-enoyl-[acp] + NADH + H+ (R04958, EC 1.3.1.9). Catalysed by enoyl-[acyl-carrier protein] reductase I: fabI. Alternatively: Octanoyl-[acp] + NADP+ <=> trans-Oct-2-enoyl-[acp] + NADPH + H+ (R04959, EC 1.3.1.10). Catalysed by enoyl-[acyl-carrier protein] reductase I: fabI.
Step 13: Octanoyl-[acp] + Malonyl-[acyl-carrier protein] <=> 3-Oxodecanoyl-[acp]. Octanoyl-[acp] + Malonyl-[acyl-carrier protein] <=> 3-Oxodecanoyl-[acp] + CO2 + Acyl-carrier protein (R04960, EC 2.3.1.179, 2.3.1.41). Catalysed by 3-oxoacyl-[acyl-carrier-protein] synthase I: fabF-4, fabB; 3-oxoacyl-[acyl-carrier-protein] synthase II: fabF-2, Pcar_2649, fabF-3.
Step 14: 3-Oxodecanoyl-[acp] <=> (3R)-3-Hydroxydecanoyl-[acyl-carrier protein]. (3R)-3-Hydroxydecanoyl-[acyl-carrier protein] + NADP+ <=> 3-Oxodecanoyl-[acp] + NADPH (R04534, EC 1.1.1.100). Catalysed by 3-oxoacyl-[acyl-carrier protein] reductase: fabG-2, fabG-4.
Step 15: (3R)-3-Hydroxydecanoyl-[acyl-carrier protein] <=> trans-Dec-2-enoyl-[acp]. (3R)-3-Hydroxydecanoyl-[acyl-carrier protein] <=> trans-Dec-2-enoyl-[acp] + H2O (R04535, EC 4.2.1.59). Catalysed by 3-hydroxyacyl-[acyl-carrier-protein] dehydratase: fabZ-2, fabZ-3.
Step 16: trans-Dec-2-enoyl-[acp] <=> Decanoyl-[acp]. Decanoyl-[acp] + NAD+ <=> trans-Dec-2-enoyl-[acp] + NADH + H+ (R04961, EC 1.3.1.9). Catalysed by enoyl-[acyl-carrier protein] reductase I: fabI. Alternatively: Decanoyl-[acp] + NADP+ <=> trans-Dec-2-enoyl-[acp] + NADPH + H+ (R04962, EC 1.3.1.10). Catalysed by enoyl-[acyl-carrier protein] reductase I: fabI.
Step 17: Decanoyl-[acp] + Malonyl-[acyl-carrier protein] <=> 3-Oxododecanoyl-[acp]. Decanoyl-[acp] + Malonyl-[acyl-carrier protein] <=> 3-Oxododecanoyl-[acp] + CO2 + Acyl-carrier protein (R04963, EC 2.3.1.179, 2.3.1.41). Catalysed by 3-oxoacyl-[acyl-carrier-protein] synthase I: fabF-4, fabB; 3-oxoacyl-[acyl-carrier-protein] synthase II: fabF-2, Pcar_2649, fabF-3.
Step 18: 3-Oxododecanoyl-[acp] <=> (3R)-3-Hydroxydodecanoyl-[acyl-carrier protein]. (3R)-3-Hydroxydodecanoyl-[acyl-carrier protein] + NADP+ <=> 3-Oxododecanoyl-[acp] + NADPH + H+ (R04964, EC 1.1.1.100). Catalysed by 3-oxoacyl-[acyl-carrier protein] reductase: fabG-2, fabG-4.
Step 19: (3R)-3-Hydroxydodecanoyl-[acyl-carrier protein] <=> trans-Dodec-2-enoyl-[acp]. (3R)-3-Hydroxydodecanoyl-[acyl-carrier protein] <=> trans-Dodec-2-enoyl-[acp] + H2O (R04965, EC 4.2.1.59). Catalysed by 3-hydroxyacyl-[acyl-carrier-protein] dehydratase: fabZ-2, fabZ-3.
Step 20: trans-Dodec-2-enoyl-[acp] <=> Dodecanoyl-[acyl-carrier protein]. Dodecanoyl-[acyl-carrier protein] + NAD+ <=> trans-Dodec-2-enoyl-[acp] + NADH + H+ (R04724, EC 1.3.1.9). Catalysed by enoyl-[acyl-carrier protein] reductase I: fabI. Alternatively: Dodecanoyl-[acyl-carrier protein] + NADP+ <=> trans-Dodec-2-enoyl-[acp] + NADPH + H+ (R04725, EC 1.3.1.10). Catalysed by enoyl-[acyl-carrier protein] reductase I: fabI.
Step 21: Dodecanoyl-[acyl-carrier protein] + Malonyl-[acyl-carrier protein] <=> 3-Oxotetradecanoyl-[acp]. Dodecanoyl-[acyl-carrier protein] + Malonyl-[acyl-carrier protein] <=> 3-Oxotetradecanoyl-[acp] + CO2 + Acyl-carrier protein (R04726, EC 2.3.1.179, 2.3.1.41). Catalysed by 3-oxoacyl-[acyl-carrier-protein] synthase I: fabF-4, fabB; 3-oxoacyl-[acyl-carrier-protein] synthase II: fabF-2, Pcar_2649, fabF-3.
Step 22: 3-Oxotetradecanoyl-[acp] <=> (3R)-3-Hydroxytetradecanoyl-[acyl-carrier protein]. (3R)-3-Hydroxytetradecanoyl-[acyl-carrier protein] + NADP+ <=> 3-Oxotetradecanoyl-[acp] + NADPH + H+ (R04566, EC 1.1.1.100). Catalysed by 3-oxoacyl-[acyl-carrier protein] reductase: fabG-2, fabG-4.
Step 23: (3R)-3-Hydroxytetradecanoyl-[acyl-carrier protein] <=> trans-Tetradec-2-enoyl-[acp]. (3R)-3-Hydroxytetradecanoyl-[acyl-carrier protein] <=> trans-Tetradec-2-enoyl-[acp] + H2O (R04568, EC 4.2.1.59). Catalysed by 3-hydroxyacyl-[acyl-carrier-protein] dehydratase: fabZ-2, fabZ-3.
Step 24: trans-Tetradec-2-enoyl-[acp] <=> Tetradecanoyl-[acp]. Tetradecanoyl-[acp] + NAD+ <=> trans-Tetradec-2-enoyl-[acp] + NADH + H+ (R04966, EC 1.3.1.9). Catalysed by enoyl-[acyl-carrier protein] reductase I: fabI. Alternatively: Tetradecanoyl-[acp] + NADP+ <=> trans-Tetradec-2-enoyl-[acp] + NADPH + H+ (R04967, EC 1.3.1.10). Catalysed by enoyl-[acyl-carrier protein] reductase I: fabI.
Step 25: Tetradecanoyl-[acp] + Malonyl-[acyl-carrier protein] <=> 3-Oxohexadecanoyl-[acp]. Tetradecanoyl-[acp] + Malonyl-[acyl-carrier protein] <=> 3-Oxohexadecanoyl-[acp] + CO2 + Acyl-carrier protein (R04968, EC 2.3.1.179, 2.3.1.41). Catalysed by 3-oxoacyl-[acyl-carrier-protein] synthase I: fabF-4, fabB; 3-oxoacyl-[acyl-carrier-protein] synthase II: fabF-2, Pcar_2649, fabF-3.
Step 26: 3-Oxohexadecanoyl-[acp] <=> (3R)-3-Hydroxypalmitoyl-[acyl-carrier protein]. (3R)-3-Hydroxypalmitoyl-[acyl-carrier protein] + NADP+ <=> 3-Oxohexadecanoyl-[acp] + NADPH + H+ (R04543, EC 1.1.1.100). Catalysed by 3-oxoacyl-[acyl-carrier protein] reductase: fabG-2, fabG-4.
Step 27: (3R)-3-Hydroxypalmitoyl-[acyl-carrier protein] <=> trans-Hexadec-2-enoyl-[acp]. (3R)-3-Hydroxypalmitoyl-[acyl-carrier protein] <=> trans-Hexadec-2-enoyl-[acp] + H2O (R04544, EC 4.2.1.59). Catalysed by 3-hydroxyacyl-[acyl-carrier-protein] dehydratase: fabZ-2, fabZ-3.
Step 28: trans-Hexadec-2-enoyl-[acp] <=> Hexadecanoyl-[acp]. Hexadecanoyl-[acp] + NAD+ <=> trans-Hexadec-2-enoyl-[acp] + NADH + H+ (R04969, EC 1.3.1.9). Catalysed by enoyl-[acyl-carrier protein] reductase I: fabI. Alternatively: Hexadecanoyl-[acp] + NADP+ <=> trans-Hexadec-2-enoyl-[acp] + NADPH + H+ (R04970, EC 1.3.1.10). Catalysed by enoyl-[acyl-carrier protein] reductase I: fabI.

Reaction sequence 2:
Step 1: Acetyl-CoA + Oxaloacetate <=> Citrate. Citrate + CoA <=> Acetyl-CoA + H2O + Oxaloacetate (R00351, EC 2.3.3.1). Catalysed by citrate synthase: gltA (Pcar_1991).
Step 2: Citrate <=> Isocitrate. Citrate <=> cis-Aconitate + H2O (R01325, EC 4.2.1.3). Catalysed by aconitate hydratase: Pcar_2450; aconitate hydratase 2 / 2-methylisocitrate dehydratase: acnB (Pcar_2165). Then: Isocitrate <=> cis-Aconitate + H2O (R01900, EC 4.2.1.3). Catalysed by aconitate hydratase: Pcar_2450; aconitate hydratase 2 / 2-methylisocitrate dehydratase: acnB. Alternatively: Citrate <=> Isocitrate (R01324, EC 4.2.1.3). Catalysed by aconitate hydratase: Pcar_2450; aconitate hydratase 2 / 2-methylisocitrate dehydratase: acnB.
Step 3: Isocitrate <=> 2-Oxoglutarate. Isocitrate + NADP+ <=> Oxalosuccinate + NADPH + H+ (R01899, EC 1.1.1.42). Catalysed by isocitrate dehydrogenase: icd (Pcar_1038). Then: Oxalosuccinate <=> 2-Oxoglutarate + CO2 (R00268, EC 1.1.1.42). Catalysed by isocitrate dehydrogenase: icd. Alternatively: Isocitrate + NADP+ <=> 2-Oxoglutarate + CO2 + NADPH + H+ (R00267, EC 1.1.1.42). Catalysed by isocitrate dehydrogenase: icd. Alternatively: Isocitrate + NAD+ <=> 2-Oxoglutarate + CO2 + NADH + H+ (R00709, EC 1.1.1.41). Catalysed by isocitrate dehydrogenase (NAD+): Pcar_0575.
Step 4: 2-Oxoglutarate + Enzyme N6-(lipoyl)lysine => [Dihydrolipoyllysine-residue succinyltransferase] S-succinyldihydrolipoyllysine. 2-Oxoglutarate + Thiamin diphosphate <=> 3-Carboxy-1-hydroxypropyl-ThPP + CO2 (R00621, EC 1.2.4.2). Catalysed by 2-oxoglutarate dehydrogenase E1 component: sucA (Pcar_2940). Then: 3-Carboxy-1-hydroxypropyl-ThPP + Enzyme N6-(lipoyl)lysine <=> [Dihydrolipoyllysine-residue succinyltransferase] S-succinyldihydrolipoyllysine + Thiamin diphosphate (R03316, EC 1.2.4.2). Catalysed by 2-oxoglutarate dehydrogenase E1 component: sucA. Alternatively: 2-Oxoglutarate + Enzyme N6-(lipoyl)lysine <=> [Dihydrolipoyllysine-residue succinyltransferase] S-succinyldihydrolipoyllysine + CO2 (R01700, EC 1.2.4.2). Catalysed by 2-oxoglutarate dehydrogenase E1 component: sucA.
Step 5: [Dihydrolipoyllysine-residue succinyltransferase] S-succinyldihydrolipoyllysine => Succinyl-CoA + Enzyme N6-(dihydrolipoyl)lysine. Succinyl-CoA + Enzyme N6-(dihydrolipoyl)lysine <=> CoA + [Dihydrolipoyllysine-residue succinyltransferase] S-succinyldihydrolipoyllysine (R02570, EC 2.3.1.61). Catalysed by 2-oxoglutarate dehydrogenase E2 component (dihydrolipoamide succinyltransferase): sucB (Pcar_2941).
Step 6: Enzyme N6-(dihydrolipoyl)lysine <=> Enzyme N6-(lipoyl)lysine. Enzyme N6-(dihydrolipoyl)lysine + NAD+ <=> Enzyme N6-(lipoyl)lysine + NADH + H+ (R07618, EC 1.8.1.4). Catalysed by dihydrolipoyl dehydrogenase: acoL (Pcar_0347), lpdA-2 (Pcar_1486).
  Alternative to steps 4-5: 2-Oxoglutarate <=> Succinyl-CoA. 2 Reduced ferredoxin + Succinyl-CoA + CO2 + 2 H+ <=> 2 Oxidized ferredoxin + 2-Oxoglutarate + CoA (R01197, EC 1.2.7.11, 1.2.7.3). Catalysed by 2-oxoglutarate/2-oxoacid ferredoxin oxidoreductase subunit alpha: korA (Pcar_1030), vorA (Pcar_1545); 2-oxoglutarate/2-oxoacid ferredoxin oxidoreductase subunit beta: korB (Pcar_1029), vorB (Pcar_1546); 2-oxoglutarate ferredoxin oxidoreductase subunit delta: korD (Pcar_1031), vorD (Pcar_1544), Pcar_2248; 2-oxoglutarate ferredoxin oxidoreductase subunit gamma: korC (Pcar_1028), vorC (Pcar_1547).
Step 7: Succinyl-CoA <=> Succinate. ATP + Succinate + CoA <=> ADP + Orthophosphate + Succinyl-CoA (R00405, EC 6.2.1.5). Catalysed by succinyl-CoA synthetase alpha subunit: sucD (Pcar_0246); succinyl-CoA synthetase beta subunit: sucC (Pcar_0247).
Step 8: Succinate <=> Fumarate. Quinone + Succinate <=> Hydroquinone + Fumarate (R02164, EC 1.3.5.1). Catalysed by succinate dehydrogenase flavoprotein subunit: frdA (Pcar_0445); succinate dehydrogenase iron-sulfur subunit: frdB (Pcar_0444); succinate dehydrogenase cytochrome b subunit: frdC (Pcar_0446).
Step 9: Fumarate <=> (S)-Malate. (S)-Malate <=> Fumarate + H2O (R01082, EC 4.2.1.2). Catalysed by fumarate hydratase, class II: fumC (Pcar_0324).
Step 10: (S)-Malate <=> Oxaloacetate. (S)-Malate + NAD+ <=> Oxaloacetate + NADH + H+ (R00342, EC 1.1.1.37). Catalysed by malate dehydrogenase: mdh (Pcar_1037).

Reaction sequence 3:
Step 1: beta-D-Glucose 6-phosphate <=> D-Glucono-1,5-lactone 6-phosphate. beta-D-Glucose 6-phosphate + NADP+ <=> D-Glucono-1,5-lactone 6-phosphate + NADPH + H+ (R02736, EC 1.1.1.363, 1.1.1.49). Catalysed by glucose-6-phosphate 1-dehydrogenase: zwf (Pcar_0924). Alternatively: beta-D-Glucose 6-phosphate + NAD+ <=> D-Glucono-1,5-lactone 6-phosphate + NADH + H+ (R10907, EC 1.1.1.363). Catalysed by glucose-6-phosphate 1-dehydrogenase: zwf.
Step 2: D-Glucono-1,5-lactone 6-phosphate <=> 6-Phospho-D-gluconate. D-Glucono-1,5-lactone 6-phosphate + H2O <=> 6-Phospho-D-gluconate (R02035, EC 3.1.1.31). Catalysed by 6-phosphogluconolactonase: pgl (Pcar_0923).
Step 3: 6-Phospho-D-gluconate <=> D-Ribulose 5-phosphate. 6-Phospho-D-gluconate + NADP+ <=> D-Ribulose 5-phosphate + CO2 + NADPH + H+ (R01528, EC 1.1.1.44). Catalysed by 6-phosphogluconate dehydrogenase: gnd (Pcar_0925). Alternatively: 6-Phospho-D-gluconate + NAD+ <=> D-Ribulose 5-phosphate + CO2 + NADH + H+ (R10221, EC 1.1.1.343). Catalysed by 6-phosphogluconate dehydrogenase: gnd.
Step 4: D-Ribulose 5-phosphate <=> D-Xylulose 5-phosphate (R01529, EC 5.1.3.1). Catalysed by ribulose-phosphate 3-epimerase: rpe (Pcar_0240).
Step 5: From the product of step 3: D-Ribulose 5-phosphate <=> D-Ribose 5-phosphate. D-Ribose 5-phosphate <=> D-Ribulose 5-phosphate (R01056, EC 5.3.1.6). Catalysed by ribose 5-phosphate isomerase B: rpiB (Pcar_1441).
Step 6: D-Ribose 5-phosphate + D-Xylulose 5-phosphate <=> Sedoheptulose 7-phosphate + D-Glyceraldehyde 3-phosphate. Sedoheptulose 7-phosphate + D-Glyceraldehyde 3-phosphate <=> D-Ribose 5-phosphate + D-Xylulose 5-phosphate (R01641, EC 2.2.1.1). Catalysed by transketolase: tklB (Pcar_2719), tklA (Pcar_2720), tkt (Pcar_3125).
Step 7: Sedoheptulose 7-phosphate + D-Glyceraldehyde 3-phosphate <=> D-Erythrose 4-phosphate + D-Fructose 6-phosphate (R08575, EC 2.2.1.2). Catalysed by transaldolase: Pcar_0248.
Step 8: D-Erythrose 4-phosphate + D-Xylulose 5-phosphate <=> D-Fructose 6-phosphate + D-Glyceraldehyde 3-phosphate. D-Fructose 6-phosphate + D-Glyceraldehyde 3-phosphate <=> D-Erythrose 4-phosphate + D-Xylulose 5-phosphate (R01067, EC 2.2.1.1). Catalysed by transketolase: tklB, tklA, tkt.
Step 9: D-Fructose 6-phosphate <=> alpha-D-Glucose 6-phosphate. alpha-D-Glucose 6-phosphate <=> D-Fructose 6-phosphate (R13199, EC 5.3.1.9). Catalysed by glucose-6-phosphate isomerase: pgi (Pcar_2367).
Step 10: alpha-D-Glucose 6-phosphate <=> beta-D-Glucose 6-phosphate (R02739, EC 5.3.1.9). Catalysed by glucose-6-phosphate isomerase: pgi.

Reaction sequence 4:
Step 1: Pyruvate <=> (S)-2-Acetolactate. (S)-2-Acetolactate + CO2 <=> 2 Pyruvate (R00226, EC 2.2.1.6). Catalysed by acetolactate synthase I/II/III large subunit: Pcar_0189, Pcar_1121, ilvB (Pcar_1910); acetolactate synthase I/III small subunit: ilvN (Pcar_1909).
Step 2: (S)-2-Acetolactate <=> 3-Hydroxy-3-methyl-2-oxobutanoic acid (R05071, EC 1.1.1.86). Catalysed by ketol-acid reductoisomerase: ilvC (Pcar_2518).
Step 3: 3-Hydroxy-3-methyl-2-oxobutanoic acid => (R)-2,3-Dihydroxy-3-methylbutanoate. (R)-2,3-Dihydroxy-3-methylbutanoate + NADP+ <=> 3-Hydroxy-3-methyl-2-oxobutanoic acid + NADPH + H+ (R04440, EC 1.1.1.86). Catalysed by ketol-acid reductoisomerase: ilvC.
  Alternative to steps 2-3: (S)-2-Acetolactate => (R)-2,3-Dihydroxy-3-methylbutanoate. (R)-2,3-Dihydroxy-3-methylbutanoate + NADP+ <=> (S)-2-Acetolactate + NADPH + H+ (R04439, EC 1.1.1.86). Catalysed by ketol-acid reductoisomerase: ilvC.
Step 4: (R)-2,3-Dihydroxy-3-methylbutanoate <=> 3-Methyl-2-oxobutanoic acid. (R)-2,3-Dihydroxy-3-methylbutanoate <=> 3-Methyl-2-oxobutanoic acid + H2O (R04441, EC 4.2.1.9). Catalysed by dihydroxy-acid dehydratase: ilvD (Pcar_1911).
Step 5: 3-Methyl-2-oxobutanoic acid <=> L-Valine. L-Valine + 2-Oxoglutarate <=> 3-Methyl-2-oxobutanoic acid + L-Glutamate (R01214, EC 2.6.1.42). Catalysed by branched-chain amino acid aminotransferase: pabC (Pcar_0976), ilvE (Pcar_2588).
Step 6: New starting compound: 2-Oxobutanoate <=> (S)-2-Aceto-2-hydroxybutanoate. Pyruvate + 2-Oxobutanoate <=> (S)-2-Aceto-2-hydroxybutanoate + CO2 (R08648, EC 2.2.1.6). Catalysed by acetolactate synthase I/II/III large subunit: Pcar_0189, Pcar_1121, ilvB; acetolactate synthase I/III small subunit: ilvN.
Step 7: (S)-2-Aceto-2-hydroxybutanoate <=> (R)-3-Hydroxy-3-methyl-2-oxopentanoate (R05069, EC 1.1.1.86). Catalysed by ketol-acid reductoisomerase: ilvC.
Step 8: (R)-3-Hydroxy-3-methyl-2-oxopentanoate => (R)-2,3-Dihydroxy-3-methylpentanoate. (R)-2,3-Dihydroxy-3-methylpentanoate + NADP+ <=> (R)-3-Hydroxy-3-methyl-2-oxopentanoate + NADPH + H+ (R05068, EC 1.1.1.86). Catalysed by ketol-acid reductoisomerase: ilvC.
Step 9: (R)-2,3-Dihydroxy-3-methylpentanoate <=> (S)-3-Methyl-2-oxopentanoic acid. (R)-2,3-Dihydroxy-3-methylpentanoate <=> (S)-3-Methyl-2-oxopentanoic acid + H2O (R05070, EC 4.2.1.9). Catalysed by dihydroxy-acid dehydratase: ilvD.
Step 10: (S)-3-Methyl-2-oxopentanoic acid <=> L-Isoleucine. L-Isoleucine + 2-Oxoglutarate <=> (S)-3-Methyl-2-oxopentanoic acid + L-Glutamate (R02199, EC 2.6.1.42). Catalysed by branched-chain amino acid aminotransferase: pabC, ilvE.

Reaction sequence 5:
Step 1: alpha-D-Glucose <=> alpha-D-Glucose 6-phosphate. ATP + alpha-D-Glucose <=> ADP + alpha-D-Glucose 6-phosphate (R01786, EC 2.7.1.2). Catalysed by glucokinase: Pcar_1507.
Step 2: alpha-D-Glucose 6-phosphate <=> D-Fructose 6-phosphate. Reaction R13199 (pgi), as in step 9 of reaction sequence 3.
Step 3: D-Fructose 6-phosphate <=> D-Fructose 1,6-bisphosphate. ATP + D-Fructose 6-phosphate <=> ADP + D-Fructose 1,6-bisphosphate (R00756, EC 2.7.1.11). Catalysed by ATP-dependent phosphofructokinase / diphosphate-dependent phosphofructokinase: pfk-1 (Pcar_1508), pfk-3 (Pcar_1542).
Step 4: D-Fructose 1,6-bisphosphate <=> Glycerone phosphate + D-Glyceraldehyde 3-phosphate (R01068, EC 4.1.2.13). Catalysed by fructose-bisphosphate aldolase, class II: fba (Pcar_2253); fructose-bisphosphate aldolase, class I: fbaB (Pcar_2804).
Step 5: Glycerone phosphate <=> D-Glyceraldehyde 3-phosphate. D-Glyceraldehyde 3-phosphate <=> Glycerone phosphate (R01015, EC 5.3.1.1). Catalysed by triosephosphate isomerase (TIM): tpi (Pcar_1333).
Step 6: D-Glyceraldehyde 3-phosphate <=> 3-Phospho-D-glyceroyl phosphate. D-Glyceraldehyde 3-phosphate + Orthophosphate + NAD+ <=> 3-Phospho-D-glyceroyl phosphate + NADH + H+ (R01061, EC 1.2.1.12). Catalysed by glyceraldehyde 3-phosphate dehydrogenase (phosphorylating): gapA (Pcar_1331), gapB (Pcar_2254), gapC (Pcar_2624).
Step 7: 3-Phospho-D-glyceroyl phosphate <=> 3-Phospho-D-glycerate. ATP + 3-Phospho-D-glycerate <=> ADP + 3-Phospho-D-glyceroyl phosphate (R01512, EC 2.7.2.3). Catalysed by phosphoglycerate kinase: pgk (Pcar_1332).
Step 8: 3-Phospho-D-glycerate <=> 2-Phospho-D-glycerate. 2-Phospho-D-glycerate <=> 3-Phospho-D-glycerate (R01518, EC 5.4.2.12). Catalysed by 2,3-bisphosphoglycerate-independent phosphoglycerate mutase: gpmI (Pcar_2574); 2,3-bisphosphoglycerate-independent phosphoglycerate mutase: apgM (Pcar_0824), Pcar_1514.
Step 9: 2-Phospho-D-glycerate <=> Phosphoenolpyruvate. 2-Phospho-D-glycerate <=> Phosphoenolpyruvate + H2O (R00658, EC 4.2.1.11). Catalysed by enolase 1/2/3: eno (Pcar_1230).
Step 10: Phosphoenolpyruvate <=> Pyruvate. ATP + Pyruvate <=> ADP + Phosphoenolpyruvate (R00200, EC 2.7.1.40). Catalysed by pyruvate kinase: pyk (Pcar_2983).

Reaction sequence 6:
Step 1: Cob(II)yrinate a,c diamide <=> Adenosyl cobyrinate a,c diamide. 2 ATP + 2 Cob(II)yrinate a,c diamide + [Reduced NADPH---hemoprotein reductase] <=> 2 Triphosphate + 2 Adenosyl cobyrinate a,c diamide + [Oxidized NADPH---hemoprotein reductase] (R12184, EC 2.5.1.17). Catalysed by cob(I)alamin adenosyltransferase: cobA-1 (Pcar_0482), cobA-2 (Pcar_3106).
Step 2: Adenosyl cobyrinate a,c diamide <=> Adenosyl cobyrinate hexaamide. Adenosyl cobyrinate a,c diamide + 4 L-Glutamine + 4 ATP + 4 H2O <=> Adenosyl cobyrinate hexaamide + 4 L-Glutamate + 4 Orthophosphate + 4 ADP (R05225, EC 6.3.5.10). Catalysed by adenosylcobyric acid synthase: Pcar_0484.
Step 3: Adenosyl cobyrinate hexaamide <=> Adenosyl cobinamide. ATP + Adenosyl cobyrinate hexaamide + (R)-1-Aminopropan-2-ol <=> ADP + Orthophosphate + Adenosyl cobinamide (R07302, EC 6.3.1.10). Catalysed by adenosylcobinamide-phosphate synthase: cbiB (Pcar_0483).
Step 4: Adenosyl cobinamide <=> Adenosyl cobinamide phosphate. Adenosyl cobinamide + ATP <=> Adenosyl cobinamide phosphate + ADP (R05221, EC 2.7.1.156). Catalysed by adenosylcobinamide kinase / adenosylcobinamide-phosphate guanylyltransferase: cobU (Pcar_0487). Alternatively: Adenosyl cobinamide + GTP <=> Adenosyl cobinamide phosphate + GDP (R06558, EC 2.7.1.156). Catalysed by adenosylcobinamide kinase / adenosylcobinamide-phosphate guanylyltransferase: cobU.
  Alternative to steps 3-4: Adenosyl cobyrinate hexaamide <=> Adenosyl cobinamide phosphate. Adenosyl cobyrinate hexaamide + D-1-Aminopropan-2-ol O-phosphate + ATP <=> Adenosyl cobinamide phosphate + ADP + Orthophosphate (R06529, EC 6.3.1.10). Catalysed by adenosylcobinamide-phosphate synthase: cbiB.
Step 5: Adenosyl cobinamide phosphate <=> Adenosine-GDP-cobinamide. Adenosyl cobinamide phosphate + GTP <=> Adenosine-GDP-cobinamide + Diphosphate (R05222, EC 2.7.7.62). Catalysed by adenosylcobinamide kinase / adenosylcobinamide-phosphate guanylyltransferase: cobU.
Step 6: New starting compound: Dimethylbenzimidazole <=> N1-(5-Phospho-alpha-D-ribosyl)-5,6-dimethylbenzimidazole. Nicotinate D-ribonucleotide + Dimethylbenzimidazole <=> Nicotinate + N1-(5-Phospho-alpha-D-ribosyl)-5,6-dimethylbenzimidazole + H+ (R04148, EC 2.4.2.21). Catalysed by nicotinate-nucleotide--dimethylbenzimidazole phosphoribosyltransferase: cobT (Pcar_0486).
Step 7: N1-(5-Phospho-alpha-D-ribosyl)-5,6-dimethylbenzimidazole <=> alpha-Ribazole. N1-(5-Phospho-alpha-D-ribosyl)-5,6-dimethylbenzimidazole + H2O <=> alpha-Ribazole + Orthophosphate (R04594, EC 3.1.3.73). Catalysed by alpha-ribazole phosphatase: cobC-3 (Pcar_0488).
Step 8: Adenosine-GDP-cobinamide + alpha-Ribazole <=> Cobamide coenzyme. Cobamide coenzyme + GMP <=> Adenosine-GDP-cobinamide + alpha-Ribazole (R05223, EC 2.7.8.26). Catalysed by adenosylcobinamide-GDP ribazoletransferase: cobS (Pcar_0485).

Reaction sequence 7:
Step 1: Malonyl-[acyl-carrier protein] <=> Malonyl-[acp] methyl ester. S-Adenosyl-L-methionine + Malonyl-[acyl-carrier protein] <=> S-Adenosyl-L-homocysteine + Malonyl-[acp] methyl ester (R09543, EC 2.1.1.197). Catalysed by malonyl-CoA O-methyltransferase: bioC (Pcar_1663).
Step 2: Malonyl-[acp] methyl ester <=> 3-Ketoglutaryl-[acp] methyl ester. Malonyl-[acp] methyl ester + Malonyl-[acyl-carrier protein] <=> 3-Ketoglutaryl-[acp] methyl ester + CO2 + Acyl-carrier protein (R10115, EC 2.3.1.179, 2.3.1.41). Catalysed by 3-oxoacyl-[acyl-carrier-protein] synthase I: fabF-4, fabB; 3-oxoacyl-[acyl-carrier-protein] synthase II: fabF-2, Pcar_2649, fabF-3.
Step 3: 3-Ketoglutaryl-[acp] methyl ester <=> 3-Hydroxyglutaryl-[acp] methyl ester. 3-Ketoglutaryl-[acp] methyl ester + NADPH + H+ <=> 3-Hydroxyglutaryl-[acp] methyl ester + NADP+ (R10116, EC 1.1.1.100). Catalysed by 3-oxoacyl-[acyl-carrier protein] reductase: fabG-2, fabG-4.
Step 4: 3-Hydroxyglutaryl-[acp] methyl ester <=> Enoylglutaryl-[acp] methyl ester. 3-Hydroxyglutaryl-[acp] methyl ester <=> Enoylglutaryl-[acp] methyl ester + H2O (R10117, EC 4.2.1.59). Catalysed by 3-hydroxyacyl-[acyl-carrier-protein] dehydratase: fabZ-2, fabZ-3.
Step 5: Enoylglutaryl-[acp] methyl ester <=> Glutaryl-[acp] methyl ester. Enoylglutaryl-[acp] methyl ester + NADPH + H+ <=> Glutaryl-[acp] methyl ester + NADP+ (R10118, EC 1.3.1.10). Catalysed by enoyl-[acyl-carrier protein] reductase I: fabI.
Step 6: Glutaryl-[acp] methyl ester <=> 3-Ketopimeloyl-[acp] methyl ester. Glutaryl-[acp] methyl ester + Malonyl-[acyl-carrier protein] <=> 3-Ketopimeloyl-[acp] methyl ester + CO2 + Acyl-carrier protein (R10119, EC 2.3.1.179, 2.3.1.41). Catalysed by 3-oxoacyl-[acyl-carrier-protein] synthase I: fabF-4, fabB; 3-oxoacyl-[acyl-carrier-protein] synthase II: fabF-2, Pcar_2649, fabF-3.
Step 7: 3-Ketopimeloyl-[acp] methyl ester <=> 3-Hydroxypimeloyl-[acp] methyl ester. 3-Ketopimeloyl-[acp] methyl ester + NADPH + H+ <=> 3-Hydroxypimeloyl-[acp] methyl ester + NADP+ (R10120, EC 1.1.1.100). Catalysed by 3-oxoacyl-[acyl-carrier protein] reductase: fabG-2, fabG-4.
Step 8: 3-Hydroxypimeloyl-[acp] methyl ester <=> Enoylpimeloyl-[acp] methyl ester. 3-Hydroxypimeloyl-[acp] methyl ester <=> Enoylpimeloyl-[acp] methyl ester + H2O (R10121, EC 4.2.1.59). Catalysed by 3-hydroxyacyl-[acyl-carrier-protein] dehydratase: fabZ-2, fabZ-3.
Step 9: Enoylpimeloyl-[acp] methyl ester <=> Pimeloyl-[acyl-carrier protein] methyl ester. Enoylpimeloyl-[acp] methyl ester + NADPH + H+ <=> Pimeloyl-[acyl-carrier protein] methyl ester + NADP+ (R10122, EC 1.3.1.10). Catalysed by enoyl-[acyl-carrier protein] reductase I: fabI.
Step 10: Pimeloyl-[acyl-carrier protein] methyl ester <=> Pimeloyl-[acyl-carrier protein]. Pimeloyl-[acyl-carrier protein] methyl ester + H2O <=> Pimeloyl-[acyl-carrier protein] + Methanol (R09725, EC 3.1.1.85). Catalysed by pimeloyl-[acyl-carrier protein] methyl ester esterase: bioH (Pcar_1664).

Reaction sequence 8:
Step 1: Oxaloacetate <=> Phosphoenolpyruvate. GTP + Oxaloacetate <=> GDP + Phosphoenolpyruvate + CO2 (R00431, EC 4.1.1.32). Catalysed by phosphoenolpyruvate carboxykinase (GTP): pckA (Pcar_1766). Alternatively: ITP + Oxaloacetate <=> IDP + Phosphoenolpyruvate + CO2 (R00726, EC 4.1.1.32). Catalysed by phosphoenolpyruvate carboxykinase (GTP): pckA.
Step 2: Phosphoenolpyruvate <=> 2-Phospho-D-glycerate. Reaction R00658 (eno), as in step 9 of reaction sequence 5.
Step 3: 2-Phospho-D-glycerate <=> 3-Phospho-D-glycerate. Reaction R01518 (gpmI, apgM, Pcar_1514), as in step 8 of reaction sequence 5.
Step 4: 3-Phospho-D-glycerate <=> 3-Phospho-D-glyceroyl phosphate. Reaction R01512 (pgk), as in step 7 of reaction sequence 5.
Step 5: 3-Phospho-D-glyceroyl phosphate <=> D-Glyceraldehyde 3-phosphate. Reaction R01061 (gapA, gapB, gapC), as in step 6 of reaction sequence 5.
Step 6: D-Glyceraldehyde 3-phosphate <=> Glycerone phosphate. Reaction R01015 (tpi), as in step 5 of reaction sequence 5.
Step 7: Glycerone phosphate + D-Glyceraldehyde 3-phosphate <=> D-Fructose 1,6-bisphosphate. Reaction R01068 (fba, fbaB), as in step 4 of reaction sequence 5.
Step 8: D-Fructose 1,6-bisphosphate <=> D-Fructose 6-phosphate. D-Fructose 1,6-bisphosphate + H2O <=> D-Fructose 6-phosphate + Orthophosphate (R00762, EC 3.1.3.11). Catalysed by fructose-1,6-bisphosphatase I: fbp (Pcar_1027).

Reaction sequence 9:
Step 1: L-Aspartate <=> 4-Phospho-L-aspartate. ATP + L-Aspartate <=> ADP + 4-Phospho-L-aspartate (R00480, EC 2.7.2.4). Catalysed by aspartate kinase: Pcar_1006.
Step 2: 4-Phospho-L-aspartate <=> L-Aspartate 4-semialdehyde. L-Aspartate 4-semialdehyde + Orthophosphate + NADP+ <=> 4-Phospho-L-aspartate + NADPH + H+ (R02291, EC 1.2.1.11). Catalysed by aspartate-semialdehyde dehydrogenase: asd (Pcar_1903).
Step 3: L-Aspartate 4-semialdehyde <=> (2S,4S)-4-Hydroxy-2,3,4,5-tetrahydrodipicolinate. L-Aspartate 4-semialdehyde + Pyruvate <=> (2S,4S)-4-Hydroxy-2,3,4,5-tetrahydrodipicolinate + H2O (R10147, EC 4.3.3.7). Catalysed by 4-hydroxy-tetrahydrodipicolinate synthase: dapA (Pcar_2421).
Step 4: (2S,4S)-4-Hydroxy-2,3,4,5-tetrahydrodipicolinate <=> 2,3,4,5-Tetrahydrodipicolinate. 2,3,4,5-Tetrahydrodipicolinate + NAD+ + H2O <=> (2S,4S)-4-Hydroxy-2,3,4,5-tetrahydrodipicolinate + NADH + H+ (R04198, EC 1.17.1.8). Catalysed by 4-hydroxy-tetrahydrodipicolinate reductase: dapB (Pcar_2422). Alternatively: 2,3,4,5-Tetrahydrodipicolinate + NADP+ + H2O <=> (2S,4S)-4-Hydroxy-2,3,4,5-tetrahydrodipicolinate + NADPH + H+ (R04199, EC 1.17.1.8). Catalysed by 4-hydroxy-tetrahydrodipicolinate reductase: dapB.
Step 5: 2,3,4,5-Tetrahydrodipicolinate <=> LL-2,6-Diaminoheptanedioate. LL-2,6-Diaminoheptanedioate + 2-Oxoglutarate <=> 2,3,4,5-Tetrahydrodipicolinate + L-Glutamate + H2O (R07613, EC 2.6.1.83). Catalysed by LL-diaminopimelate aminotransferase: dapL (Pcar_2423).
Step 6: LL-2,6-Diaminoheptanedioate <=> meso-2,6-Diaminoheptanedioate (R02735, EC 5.1.1.7). Catalysed by diaminopimelate epimerase: dapF (Pcar_3074).
Step 7: meso-2,6-Diaminoheptanedioate <=> L-Lysine. meso-2,6-Diaminoheptanedioate <=> L-Lysine + CO2 (R00451, EC 4.1.1.20). Catalysed by diaminopimelate decarboxylase: lysA (Pcar_2420).

Reaction sequence 10:
Step 1: Phosphoenolpyruvate + D-Erythrose 4-phosphate <=> 2-Dehydro-3-deoxy-D-arabino-heptonate 7-phosphate. Phosphoenolpyruvate + D-Erythrose 4-phosphate + H2O <=> 2-Dehydro-3-deoxy-D-arabino-heptonate 7-phosphate + Orthophosphate (R01826, EC 2.5.1.54). Catalysed by 3-deoxy-7-phosphoheptulonate synthase: aroF (Pcar_0614); 3-deoxy-7-phosphoheptulonate synthase: aroG-1 (Pcar_0762), aroG-2 (Pcar_3113).
Step 2: 2-Dehydro-3-deoxy-D-arabino-heptonate 7-phosphate <=> 3-Dehydroquinate. 2-Dehydro-3-deoxy-D-arabino-heptonate 7-phosphate <=> 3-Dehydroquinate + Orthophosphate (R03083, EC 4.2.3.4). Catalysed by 3-dehydroquinate synthase: aroB (Pcar_2132).
Step 3: 3-Dehydroquinate <=> 3-Dehydroshikimate. 3-Dehydroquinate <=> 3-Dehydroshikimate + H2O (R03084, EC 4.2.1.10). Catalysed by 3-dehydroquinate dehydratase I: aroD (Pcar_2188); 3-dehydroquinate dehydratase II: aroQ (Pcar_2178).
Step 4: 3-Dehydroshikimate <=> Shikimate. Shikimate + NADP+ <=> 3-Dehydroshikimate + NADPH + H+ (R02413, EC 1.1.1.25). Catalysed by shikimate dehydrogenase: aroE-1 (Pcar_2150).
Step 5: Shikimate <=> Shikimate 3-phosphate. ATP + Shikimate <=> ADP + Shikimate 3-phosphate (R02412, EC 2.7.1.71). Catalysed by shikimate kinase: aroK-1 (Pcar_1776), aroK-2 (Pcar_2174).

This pathway is Metabolic pathways - Syntrophotalea carbinolica.
KEGG pathway pca01100
Class: Pathway map
